Acyl-CoA hydrolysis in Homo sapiens
Subsystem of blankName (saracardoso/Metabolic_Models), a genome-scale metabolic model of Homo sapiens. It holds 62 reactions and 8 genes.

1. MAR00154, EC 3.1.2.2
   H2O + propanoyl-CoA -> CoA + H+ + propanoate  (cytosol)
   Genes: ACOT7 or ACOT2 or ACOT9 or BAAT or ACOT4 or ACOT1 or ACOT6
   Evidence: PMID 11013297, 11013297 Closed in the default model.

2. MAR00189, EC 3.1.2.2
   H2O + lauroyl-CoA -> CoA + H+ + lauric acid  (cytosol)
   Genes: ACOT7 or ACOT2 or BAAT or ACOT4 or ACOT1 or ACOT6 Closed in the default model.

3. MAR00193, EC 3.1.2.2
   H2O + tridecanoyl-CoA -> CoA + H+ + tridecylic acid  (cytosol)
   Genes: ACOT7 or ACOT2 or BAAT or ACOT4 or ACOT1 or ACOT6 Closed in the default model.

4. MAR00197, EC 3.1.2.2
   H2O + myristoyl-CoA -> CoA + H+ + myristic acid  (cytosol)
   Genes: ACOT7 or ACOT2 or BAAT or ACOT4 or ACOT1 or ACOT6 Closed in the default model.

5. MAR00201, EC 3.1.2.2
   (9E)-tetradecenoyl-CoA + H2O -> (9E)-tetradecenoic acid + CoA + H+  (cytosol)
   Genes: ACOT7 or ACOT2 or BAAT or ACOT4 or ACOT1 or ACOT6 Closed in the default model.

6. MAR00206, EC 3.1.2.2
   (7Z)-tetradecenoyl-CoA + H2O -> (7Z)-tetradecenoic acid + CoA + H+  (cytosol)
   Genes: ACOT7 or ACOT2 or BAAT or ACOT4 or ACOT1 or ACOT6 Closed in the default model.

7. MAR00210, EC 3.1.2.2
   5-tetradecenoyl-CoA + H2O -> CoA + H+ + physeteric acid  (cytosol)
   Genes: ACOT7 or ACOT2 or BAAT or ACOT4 or ACOT1 or ACOT6 Closed in the default model.

8. MAR00214, EC 3.1.2.2
   H2O + pentadecanoyl-CoA -> CoA + H+ + pentadecylic acid  (cytosol)
   Genes: ACOT7 or ACOT2 or BAAT or ACOT4 or ACOT1 or ACOT6 Closed in the default model.

9. MAR00223, EC 3.1.2.2
   H2O + palmitoyl-CoA -> CoA + H+ + palmitate  (cytosol)
   Genes: ACOT7 or ACOT2 or BAAT or ACOT4 or ACOT1 or ACOT6 Closed in the default model.

10. MAR00230, EC 3.1.2.2
   H2O + palmitoleoyl-CoA -> CoA + H+ + palmitolate  (cytosol)
   Genes: ACOT7 or ACOT2 or BAAT or ACOT4 or ACOT1 or ACOT6 Closed in the default model.

11. MAR00234, EC 3.1.2.2
   7-hexadecenoyl-CoA + H2O -> 7-palmitoleic acid + CoA + H+  (cytosol)
   Genes: ACOT7 or ACOT2 or BAAT or ACOT4 or ACOT1 or ACOT6 Closed in the default model.

12. MAR00238, EC 3.1.2.2
   H2O + heptadecanoyl-CoA -> CoA + H+ + margaric acid  (cytosol)
   Genes: ACOT7 or ACOT2 or BAAT or ACOT4 or ACOT1 or ACOT6 Closed in the default model.

13. MAR00242, EC 3.1.2.2
   (10Z)-heptadecenoyl-CoA + H2O -> (10Z)-heptadecenoic acid + CoA + H+  (cytosol)
   Genes: ACOT7 or ACOT2 or BAAT or ACOT4 or ACOT1 or ACOT6 Closed in the default model.

14. MAR00246, EC 3.1.2.2
   9-heptadecenoyl-CoA + H2O -> 9-heptadecylenic acid + CoA + H+  (cytosol)
   Genes: ACOT7 or ACOT2 or BAAT or ACOT4 or ACOT1 or ACOT6 Closed in the default model.

15. MAR00250, EC 3.1.2.2
   H2O + stearoyl-CoA -> CoA + H+ + stearate  (cytosol)
   Genes: ACOT7 or ACOT2 or BAAT or ACOT4 or ACOT1 or ACOT6
   Evidence: PMID 10092594, 9153233, 16103133, 16940157, 16103133, 16940157, 10578051, 16103133, 16940157, 16103133, 16940157, 16103133, 16940157, 16940157 Closed in the default model.

16. MAR00256, EC 3.1.2.2
   (13Z)-octadecenoyl-CoA + H2O -> (13Z)-octadecenoic acid + CoA + H+  (cytosol)
   Genes: ACOT7 or ACOT2 or BAAT or ACOT4 or ACOT1 or ACOT6 Closed in the default model.

17. MAR00260, EC 3.1.2.2
   cis-vaccenoyl-CoA + H2O -> cis-vaccenic acid + CoA + H+  (cytosol)
   Genes: ACOT7 or ACOT2 or BAAT or ACOT4 or ACOT1 or ACOT6 Closed in the default model.

18. MAR00264, EC 3.1.2.2
   H2O + oleoyl-CoA -> CoA + H+ + oleate  (cytosol)
   Genes: ACOT7 or ACOT2 or BAAT or ACOT4 or ACOT1 or ACOT6 Closed in the default model.

19. MAR00268, EC 3.1.2.2
   (9E)-octadecenoyl-CoA + H2O -> CoA + elaidate + H+  (cytosol)
   Genes: ACOT7 or ACOT2 or BAAT or ACOT4 or ACOT1 or ACOT6 Closed in the default model.

20. MAR00272, EC 3.1.2.2
   (7Z)-octadecenoyl-CoA + H2O -> (7Z)-octadecenoic acid + CoA + H+  (cytosol)
   Genes: ACOT7 or ACOT2 or BAAT or ACOT4 or ACOT1 or ACOT6 Closed in the default model.

21. MAR00276, EC 3.1.2.2
   (6Z,9Z)-octadecadienoyl-CoA + H2O -> (6Z,9Z)-octadecadienoic acid + CoA + H+  (cytosol)
   Genes: ACOT7 or ACOT2 or BAAT or ACOT4 or ACOT1 or ACOT6 Closed in the default model.

22. MAR00280, EC 3.1.2.2
   H2O + nonadecanoyl-CoA -> CoA + H+ + nonadecylic acid  (cytosol)
   Genes: ACOT7 or ACOT2 or BAAT or ACOT4 or ACOT1 or ACOT6 Closed in the default model.

23. MAR00284, EC 3.1.2.2
   eicosanoyl-CoA + H2O -> CoA + eicosanoate + H+  (cytosol)
   Genes: ACOT7 or ACOT2 or BAAT or ACOT4 or ACOT1 or ACOT6
   Evidence: PMID 10092594, 9153233, 16103133, 16940157, 16103133, 16940157, 10578051, 16103133, 16940157, 16103133, 16940157, 16103133, 16940157, 16940157 Closed in the default model.

24. MAR00290, EC 3.1.2.2
   (13Z)-eicosenoyl-CoA + H2O -> (13Z)-eicosenoic acid + CoA + H+  (cytosol)
   Genes: ACOT7 or ACOT2 or BAAT or ACOT4 or ACOT1 or ACOT6 Closed in the default model.

25. MAR00294, EC 3.1.2.2
   (11Z)-eicosenoyl-CoA + H2O -> cis-gondoic acid + CoA + H+  (cytosol)
   Genes: ACOT7 or ACOT2 or BAAT or ACOT4 or ACOT1 or ACOT6 Closed in the default model.

26. MAR00298, EC 3.1.2.2
   9-eicosenoyl-CoA + H2O -> 9-eicosenoic acid + CoA + H+  (cytosol)
   Genes: ACOT7 or ACOT2 or BAAT or ACOT4 or ACOT1 or ACOT6 Closed in the default model.

27. MAR00302, EC 3.1.2.2
   (8Z,11Z)-eicosadienoyl-CoA + H2O -> 8,11-eicosadienoic acid + CoA + H+  (cytosol)
   Genes: ACOT7 or ACOT2 or BAAT or ACOT4 or ACOT1 or ACOT6 Closed in the default model.

28. MAR00306, EC 3.1.2.2
   (5Z,8Z,11Z)-eicosatrienoyl-CoA + H2O -> CoA + H+ + mead acid  (cytosol)
   Genes: ACOT7 or ACOT2 or BAAT or ACOT4 or ACOT1 or ACOT6 Closed in the default model.

29. MAR00310, EC 3.1.2.2
   H2O + heneicosanoyl-CoA -> CoA + H+ + henicosanoic acid  (cytosol)
   Genes: ACOT7 or ACOT2 or BAAT or ACOT4 or ACOT1 or ACOT6 Closed in the default model.

30. MAR00314, EC 3.1.2.2
   docosanoyl-CoA + H2O -> behenic acid + CoA + H+  (cytosol)
   Genes: ACOT7 or ACOT2 or BAAT or ACOT4 or ACOT1 or ACOT6
   Evidence: PMID 10092594, 9153233, 16103133, 16940157, 16103133, 16940157, 10578051, 16103133, 16940157, 16103133, 16940157, 16103133, 16940157, 16940157 Closed in the default model.

31. MAR00320, EC 3.1.2.2
   (13Z)-docosenoyl-CoA + H2O -> cis-erucic acid + CoA + H+  (cytosol)
   Genes: ACOT7 or ACOT2 or BAAT or ACOT4 or ACOT1 or ACOT6 Closed in the default model.

32. MAR00324, EC 3.1.2.2
   (11Z)-docosenoyl-CoA + H2O -> cis-cetoleic acid + CoA + H+  (cytosol)
   Genes: ACOT7 or ACOT2 or BAAT or ACOT4 or ACOT1 or ACOT6 Closed in the default model.

33. MAR00328, EC 3.1.2.2
   H2O + tricosanoyl-CoA -> CoA + H+ + tricosanoic acid  (cytosol)
   Genes: ACOT7 or ACOT2 or BAAT or ACOT4 or ACOT1 or ACOT6 Closed in the default model.

34. MAR00332, EC 3.1.2.2
   H2O + tetracosanoyl-CoA -> CoA + H+ + lignocerate  (cytosol)
   Genes: ACOT7 or ACOT2 or BAAT or ACOT4 or ACOT1 or ACOT6
   Evidence: PMID 10092594, 9153233, 16103133, 16940157, 16103133, 16940157, 10578051, 16103133, 16940157, 16103133, 16940157, 16103133, 16940157, 16940157 Closed in the default model.

35. MAR00338, EC 3.1.2.2
   (15Z)-tetracosenoyl-CoA + H2O -> CoA + H+ + nervonic acid  (cytosol)
   Genes: ACOT7 or ACOT2 or BAAT or ACOT4 or ACOT1 or ACOT6 Closed in the default model.

36. MAR00342, EC 3.1.2.2
   H2O + hexacosanoyl-CoA -> cerotic acid + CoA + H+  (cytosol)
   Genes: ACOT7 or ACOT2 or BAAT or ACOT4 or ACOT1 or ACOT6 Closed in the default model.

37. MAR00346, EC 3.1.2.2
   H2O + hexacosenoyl-CoA -> CoA + H+ + ximenic acid  (cytosol)
   Genes: ACOT7 or ACOT2 or BAAT or ACOT4 or ACOT1 or ACOT6 Closed in the default model.

38. MAR00350, EC 3.1.2.2
   H2O + linolenoyl-CoA -> CoA + H+ + linolenate  (cytosol)
   Genes: ACOT7 or ACOT2 or BAAT or ACOT4 or ACOT1 or ACOT6 Closed in the default model.

39. MAR00354, EC 3.1.2.2
   (6Z,9Z,12Z,15Z)-octadecatetraenoyl-CoA + H2O -> CoA + H+ + stearidonic acid  (cytosol)
   Genes: ACOT7 or ACOT2 or BAAT or ACOT4 or ACOT1 or ACOT6 Closed in the default model.

40. MAR00358, EC 3.1.2.2
   (8Z,11Z,14Z,17Z)-eicosatetraenoyl-CoA + H2O -> CoA + H+ + omega-3-arachidonic acid  (cytosol)
   Genes: ACOT7 or ACOT2 or BAAT or ACOT4 or ACOT1 or ACOT6 Closed in the default model.

41. MAR00362, EC 3.1.2.2
   (5Z,8Z,11Z,14Z,17Z)-eicosapentaenoyl-CoA + H2O -> CoA + EPA + H+  (cytosol)
   Genes: ACOT7 or ACOT2 or BAAT or ACOT4 or ACOT1 or ACOT6 Closed in the default model.

42. MAR00366, EC 3.1.2.2
   (7Z,10Z,13Z,16Z,19Z)-docosapentaenoyl-CoA + H2O -> CoA + DPA + H+  (cytosol)
   Genes: ACOT7 or ACOT2 or BAAT or ACOT4 or ACOT1 or ACOT6 Closed in the default model.

43. MAR00370, EC 3.1.2.2
   (9Z,12Z,15Z,18Z,21Z)-tetracosapentaenoyl-CoA + H2O -> (9Z,12Z,15Z,18Z,21Z)-TPA + CoA + H+  (cytosol)
   Genes: ACOT7 or ACOT2 or BAAT or ACOT4 or ACOT1 or ACOT6 Closed in the default model.

44. MAR00374, EC 3.1.2.2
   (6Z,9Z,12Z,15Z,18Z,21Z)-tetracosahexaenoyl-CoA + H2O -> (6Z,9Z,12Z,15Z,18Z,21Z)-THA + CoA + H+  (cytosol)
   Genes: ACOT7 or ACOT2 or BAAT or ACOT4 or ACOT1 or ACOT6 Closed in the default model.

45. MAR00378, EC 3.1.2.2
   (4Z,7Z,10Z,13Z,16Z,19Z)-docosahexaenoyl-CoA + H2O -> CoA + DHA + H+  (cytosol)
   Genes: ACOT7 or ACOT2 or BAAT or ACOT4 or ACOT1 or ACOT6 Closed in the default model.

46. MAR00382, EC 3.1.2.2
   (11Z,14Z,17Z)-eicosatrienoyl-CoA + H2O -> (11Z,14Z,17Z)-eicosatrienoic acid + CoA + H+  (cytosol)
   Genes: ACOT7 or ACOT2 or BAAT or ACOT4 or ACOT1 or ACOT6 Closed in the default model.

47. MAR00386, EC 3.1.2.2
   13,16,19-docosatrienoyl-CoA + H2O -> 13,16,19-docosatrienoic acid + CoA + H+  (cytosol)
   Genes: ACOT7 or ACOT2 or BAAT or ACOT4 or ACOT1 or ACOT6 Closed in the default model.

48. MAR00390, EC 3.1.2.2
   10,13,16,19-docosatetraenoyl-CoA + H2O -> 10,13,16,19-docosatetraenoic acid + CoA + H+  (cytosol)
   Genes: ACOT7 or ACOT2 or BAAT or ACOT4 or ACOT1 or ACOT6 Closed in the default model.

49. MAR00394, EC 3.1.2.2
   12,15,18,21-tetracosatetraenoyl-CoA + H2O -> 12,15,18,21-tetracosatetraenoic acid + CoA + H+  (cytosol)
   Genes: ACOT7 or ACOT2 or BAAT or ACOT4 or ACOT1 or ACOT6 Closed in the default model.

50. MAR00398, EC 3.1.2.2
   H2O + linoleoyl-CoA -> CoA + H+ + linoleate  (cytosol)
   Genes: ACOT7 or ACOT2 or BAAT or ACOT4 or ACOT1 or ACOT6 Closed in the default model.

51. MAR00402, EC 3.1.2.2
   gamma-linolenoyl-CoA + H2O -> CoA + gamma-linolenate + H+  (cytosol)
   Genes: ACOT7 or ACOT2 or BAAT or ACOT4 or ACOT1 or ACOT6 Closed in the default model.

52. MAR00406, EC 3.1.2.2
   dihomo-gamma-linolenoyl-CoA + H2O -> CoA + dihomo-gamma-linolenate + H+  (cytosol)
   Genes: ACOT7 or ACOT2 or BAAT or ACOT4 or ACOT1 or ACOT6 Closed in the default model.

53. MAR00410, EC 3.1.2.2
   arachidonyl-CoA + H2O -> arachidonate + CoA + H+  (cytosol)
   Genes: ACOT7 or ACOT2 or BAAT or ACOT4 or ACOT1 or ACOT6 Closed in the default model.

54. MAR00414, EC 3.1.2.2
   (7Z,10Z,13Z,16Z)-docosatetraenoyl-CoA + H2O -> adrenic acid + CoA + H+  (cytosol)
   Genes: ACOT7 or ACOT2 or BAAT or ACOT4 or ACOT1 or ACOT6 Closed in the default model.

55. MAR00418, EC 3.1.2.2
   (9Z,12Z,15Z,18Z)-tetracosatetraenoyl-CoA + H2O -> (9Z,12Z,15Z,18Z)-TTA + CoA + H+  (cytosol)
   Genes: ACOT7 or ACOT2 or BAAT or ACOT4 or ACOT1 or ACOT6 Closed in the default model.

56. MAR00422, EC 3.1.2.2
   (6Z,9Z,12Z,15Z,18Z)-tetracosapentaenoyl-CoA + H2O -> (6Z,9Z,12Z,15Z,18Z)-TPA + CoA + H+  (cytosol)
   Genes: ACOT7 or ACOT2 or BAAT or ACOT4 or ACOT1 or ACOT6 Closed in the default model.

57. MAR00426, EC 3.1.2.2
   (4Z,7Z,10Z,13Z,16Z)-docosapentaenoyl-CoA + H2O -> (4Z,7Z,10Z,13Z,16Z)-DPA + CoA + H+  (cytosol)
   Genes: ACOT7 or ACOT2 or BAAT or ACOT4 or ACOT1 or ACOT6 Closed in the default model.

58. MAR00430, EC 3.1.2.2
   (11Z,14Z)-eicosadienoyl-CoA + H2O -> (11Z,14Z)-eicosadienoic acid + CoA + H+  (cytosol)
   Genes: ACOT7 or ACOT2 or BAAT or ACOT4 or ACOT1 or ACOT6 Closed in the default model.

59. MAR00434, EC 3.1.2.2
   (13Z,16Z)-docosadienoyl-CoA + H2O -> (13Z,16Z)-docosadienoic acid + CoA + H+  (cytosol)
   Genes: ACOT7 or ACOT2 or BAAT or ACOT4 or ACOT1 or ACOT6 Closed in the default model.

60. MAR00438, EC 3.1.2.2
   10,13,16-docosatrienoyl-CoA + H2O -> 10,13,16-docosatriynoic acid + CoA + H+  (cytosol)
   Genes: ACOT7 or ACOT2 or BAAT or ACOT4 or ACOT1 or ACOT6 Closed in the default model.

61. MAR03475, EC 3.1.2.27
   acetyl-CoA + H2O -> acetate + CoA + H+  (peroxisome)
   Genes: ACOT8
   Evidence: PMID 10092594, 16756494 Closed in the default model.

62. MAR03477
   formyl-CoA + H2O -> CoA + formate + H+  (cytosol)
   Evidence: PMID 9166898

Genes: ACOT7, ACOT2, ACOT9, BAAT, ACOT4, ACOT1, ACOT6, ACOT8